One subsystem of AGORA2 Streptococcus sanguinis SK1087, a genome-scale metabolic model of Streptococcus sanguinis SK1087, version 2.01: 3 reactions and 3 genes.

1. 2-Isopentenyl-diphosphate:ATP delta2-isopentenyltransferase
   ATP + Dimethylallyl diphosphate + H+ <-> Isopentenyladenosine-5-triphosphate + Diphosphate  (cytosol)
   Genes: WP_002919859.1 or HMPREF9397_RS03465

2. O-Acetyl-L-serine acetate-lyase (adding N6-substituted adenine)
   O-Acetyl-L-serine + trans-Zeatin <-> Acetate + H+ + Lupinate  (cytosol)
   Genes: WP_002919531.1

3. 2-Isopentenyl-diphosphate:ADP delta2-isopentenyltransferase
   ADP + Dimethylallyl diphosphate + H+ <-> Isopnetenyladenosine-5-diphosphate + Diphosphate  (cytosol)
   Genes: HMPREF9397_RS03465 or WP_002919859.1

Genes: WP_002919859.1, HMPREF9397_RS03465, WP_002919531.1

Subsystem: Zeatin biosynthesis